# Tryptophan metabolism - Pseudarthrobacter sp. L1SW
KEGG pathway psls00380
Organism: Pseudarthrobacter sp. L1SW (Prokaryotes > Bacteria > Actinomycetota > Pseudarthrobacter)
The steps and any description are KEGG's general ones. This genome's genes are matched to them by orthology.
Only part of this genome's gene assignments is listed here.
Class: Metabolism > Amino acid metabolism

[Reactions]
* L-Tryptophan => L-Formylkynurenine. L-Tryptophan + Oxygen <=> L-Formylkynurenine (R00678, EC 1.13.11.11). Catalysed by tryptophan 2,3-dioxygenase: kynA (KTR40_06825).
* 3-Hydroxy-L-kynurenine => 3-Hydroxyanthranilate. 3-Hydroxy-L-kynurenine + H2O <=> 3-Hydroxyanthranilate + L-Alanine (R02668, EC 3.7.1.3). Catalysed by kynureninase: KTR40_06830.
* 2-Amino-3-carboxymuconate semialdehyde => 2-Aminomuconate semialdehyde. 2-Amino-3-carboxymuconate semialdehyde <=> 2-Aminomuconate semialdehyde + CO2 (R04323, EC 4.1.1.45). Catalysed by aminocarboxymuconate-semialdehyde decarboxylase: KTR40_00755.
* 3-Hydroxyanthranilate => Cinnavalininate. 2 3-Hydroxyanthranilate + 4 Oxygen <=> Cinnavalininate + 2 Superoxide + 2 Hydrogen peroxide + 2 H+ (R02670, EC 1.11.1.21, 1.11.1.6). Catalysed by catalase: KTR40_01245, KTR40_13830; catalase-peroxidase: katG (KTR40_16560).
* (Indol-3-yl)acetamide => Indole-3-acetate. (Indol-3-yl)acetamide + H2O <=> Indole-3-acetate + Ammonia (R03096, EC 3.5.1.4). Catalysed by amidase: KTR40_00260, KTR40_01195, KTR40_16865.
* L-Formylkynurenine => Formylanthranilate. L-Formylkynurenine + H2O <=> Formylanthranilate + L-Alanine (R03936, EC 3.7.1.3). Catalysed by kynureninase: KTR40_06830.
* L-Kynurenine => Anthranilate. L-Kynurenine + H2O <=> Anthranilate + L-Alanine (R00987, EC 3.7.1.3). Catalysed by kynureninase: KTR40_06830.
* 2-Oxoadipate => Glutaryl-CoA. 2-Oxoadipate + CoA + NAD+ <=> Glutaryl-CoA + CO2 + NADH + H+ (R01933, EC 1.2.1.-). Catalysed by dihydrolipoyl dehydrogenase: lpdA (KTR40_07720).
* Glutaryl-CoA => Crotonoyl-CoA. Glutaryl-CoA + Electron-transferring flavoprotein <=> Crotonoyl-CoA + Reduced electron-transferring flavoprotein + CO2 (R02488, EC 1.3.8.6). Catalysed by glutaryl-CoA dehydrogenase: KTR40_02620, KTR40_03080, KTR40_06520.
* Crotonoyl-CoA => (S)-3-Hydroxybutanoyl-CoA. (S)-3-Hydroxybutanoyl-CoA <=> Crotonoyl-CoA + H2O (R03026, EC 4.2.1.17). Catalysed by enoyl-CoA hydratase: KTR40_02605.
* Acetoacetyl-CoA => Acetyl-CoA. 2 Acetyl-CoA <=> CoA + Acetoacetyl-CoA (R00238, EC 2.3.1.9). Catalysed by acetyl-CoA C-acetyltransferase: KTR40_02640, KTR40_09000, KTR40_09165, KTR40_13420.
